One subsystem of EMBL GEMs Holdemanella biformis DSM 3989, a genome-scale metabolic model of Holdemanella biformis DSM 3989: 3 reactions and 3 genes.
The model file names no subsystems; reactions are grouped by the subsystem or pathway that their identifiers have in BiGG, VMH, KEGG or MetaCyc, so a group may be only a fragment of its pathway.

reaction | equation | compartment | EC | gene rule | PMID
Quinon:iron(III) oxidoreductase | 2 Fe3+ [extracellular space] + Ubiquinol [cytosol] -> 2 Fe2+ [extracellular space] + 2 H+ [extracellular space] + Ubiquinone [cytosol] | several | - | - | -
NAD:FAD oxidoreductase | FADH2 + 2 NAD+ + Ferredoxin (reduced form 4:2) <-> FAD + 2 NADH + Ferredoxin (oxidized form 4:2) | cytosol | - | EUBIFOR_RS05655 [WP_003865003_1] and EUBIFOR_RS05660 [WP_003865004_1] | -
Succinate dehydrogenase cytochrome b | FADH2 + Ubiquinone -> FAD + Ubiquinol | cytosol | - | EUBIFOR_RS02335 [WP_003864295_1] | -

Subsystem: Energy Metabolism